Arginine and proline metabolism in Synergistes jonesii 78 1
Subsystem of EMBL GEMs Synergistes jonesii 78 1, a genome-scale metabolic model of Synergistes jonesii 78 1. It holds 23 reactions and 21 genes.
The model file names no subsystems; reactions are grouped by the subsystem or pathway that their identifiers have in BiGG, VMH, KEGG or MetaCyc, so a group may be only a fragment of its pathway.

- 4-Aminobutanoate + 2-Oxoglutarate → L-Glutamate + Succinic semialdehyde in the cytosol. 4-aminobutyrate transaminase (EC 2.6.1.19), encoded by lat or EH55_RS06545 or hemL.
- N2-Acetyl-L-ornithine + 2-Oxoglutarate ⇌ N-Acetyl-L-glutamate 5-semialdehyde + L-Glutamate in the cytosol. Acetylornithine transaminase (EC 2.6.1.11), encoded by EH55_RS06545.
- N-Acetyl-L-glutamate 5-semialdehyde + Nicotinamide adenine dinucleotide phosphate + Phosphate ⇌ N-Acetyl-L-glutamyl 5-phosphate + H+ + Nicotinamide adenine dinucleotide phosphate - reduced in the cytosol. N-acetyl-g-glutamyl-phosphate reductase (EC 1.2.1.38), encoded by argC.
- N-Acetyl-L-glutamate + ATP → N-Acetyl-L-glutamyl 5-phosphate + ADP in the cytosol. Acetylglutamate kinase (EC 2.7.2.8), encoded by EH55_RS06550.
- S-Adenosyl-L-methionine + H+ → S-Adenosylmethioninamine + CO2 in the cytosol. Adenosylmethionine decarboxylase (EC 4.1.1.50), encoded by speD.
- S-Adenosylmethioninamine + Putrescine → 5-Methylthioadenosine + H+ + Spermidine in the cytosol. Spermidine synthase (EC 2.5.1.16), encoded by speE.
- 5-Methylthioadenosine + Phosphate → Adenine + 5-Methylthio-5-deoxy-D-ribose 1-phosphate in the cytosol. 5  methylthioadenosine phosphorylase (EC 2.4.2.28), no gene assigned.
- 5-Methylthio-5-deoxy-D-ribose 1-phosphate ⇌ 5-Methylthio-5-deoxy-D-ribulose 1-phosphate in the cytosol. 5-methylthioribose-1-phosphate isomerase (EC 5.3.1.23), encoded by WP_037977409.1.
- 5-Methylthio-5-deoxy-D-ribulose 1-phosphate → H2O + 2,3-diketo-5-methylthio-1-phosphopentane in the cytosol. 5-Methylthio-5-deoxy-D-ribulose 1-phosphate dehydratase (EC 4.2.1.109), no gene assigned.
- 3 H2O + 2 Nicotinamide adenine dinucleotide + 2,3-diketo-5-methylthio-1-phosphopentane → Formate + 4 H+ + 2 Nicotinamide adenine dinucleotide - reduced + Phosphate + 2-keto-4-methylthiobutyrate in the cytosol. 2,3-diketo-5-methylthio-1-phosphopentane degradation reaction, no gene assigned.
- 2 ATP + L-Glutamine + H2O + Bicarbonate → 2 ADP + Carbamoyl phosphate + L-Glutamate + 2 H+ + Phosphate in the cytosol. Carbamoyl-phosphate synthase (glutamine-hydrolysing) (EC 6.3.5.5), encoded by EH55_RS06950 and carB.
- Carbamoyl phosphate + Ornithine ⇌ L-Citrulline + H+ + Phosphate in the cytosol. Ornithine carbamoyltransferase (EC 2.1.3.3), encoded by argF.
- L-Aspartate + ATP + L-Citrulline → AMP + N(omega)-(L-Arginino)succinate + H+ + Diphosphate in the cytosol. Argininosuccinate synthase (EC 6.3.4.5), encoded by EH55_RS08115.
- N(omega)-(L-Arginino)succinate ⇌ L-Arginine + Fumarate in the cytosol. Argininosuccinate lyase (EC 4.3.2.1), encoded by argH.
- L-Arginine + H+ → Agmatine + CO2 in the cytosol. Arginine decarboxylase (EC 4.1.1.19), encoded by EH55_RS12710.
- Agmatine + H2O → Putrescine + Urea in the cytosol. Agmatinase (EC 3.5.3.11), encoded by EH55_RS00755 or speB.
- 2-Oxoglutarate + Putrescine → 4-Aminobutanal + L-Glutamate in the cytosol. Putrescine Transaminase (EC 2.6.1.82), no gene assigned.
- Ornithine → Ammonium + L-Proline in the cytosol. Ornithine cyclodeaminase (EC 4.3.1.12), encoded by EH55_RS01735 or EH55_RS02100 or EH55_RS02545.
- H+ + Ornithine → CO2 + Putrescine in the cytosol. Ornithine Decarboxylase (EC 4.1.1.17), encoded by EH55_RS12710.
- 2-Oxoglutarate + Ornithine → L-Glutamate + L-Glutamate 5-semialdehyde in the cytosol. Ornithine transaminase (EC 2.6.1.13), encoded by EH55_RS06545.
- L-Glutamate 5-semialdehyde → 1-Pyrroline-5-carboxylate + H+ + H2O in the cytosol. L-glutamate 5-semialdehyde dehydratase (spontaneous), spontaneous (no gene).
- 1-Pyrroline-5-carboxylate + 2 H2O + Nicotinamide adenine dinucleotide → L-Glutamate + H+ + Nicotinamide adenine dinucleotide - reduced in the cytosol. 1-pyrroline-5-carboxylate dehydrogenase (EC 1.5.1.12), encoded by pruA.
- 1-Pyrroline-5-carboxylate + 2 H+ + Nicotinamide adenine dinucleotide phosphate - reduced → Nicotinamide adenine dinucleotide phosphate + L-Proline in the cytosol. Pyrroline-5-carboxylate reductase (EC 1.5.1.2), encoded by EH55_RS07985.

Genes: lat, EH55_RS06545, hemL, EH55_RS06550, speD, EH55_RS00755, speB, argC, EH55_RS12710, argH, EH55_RS08115, EH55_RS06950, carB, WP_037977409.1, argF, EH55_RS01735, EH55_RS02100, EH55_RS02545, pruA, EH55_RS07985, speE